. (ModelSEED/MicrobiomeNotebooks): Glyoxylate and dicarboxylate metabolism
Organism: an organism or community that the file does not name
7 reactions and 5 genes.
The model file names no subsystems; reactions are grouped by the subsystem or pathway that their identifiers have in BiGG, VMH, KEGG or MetaCyc, so a group may be only a fragment of its pathway.

1. glycolaldehyde:NAD+ oxidoreductase (rxn00979_c0), EC 1.2.1.21
   H2O + NAD + Glycolaldehyde -> NADH + 2 H+ + Glycolate  (cytosol)
   Genes: OHCFJE_03085

2. Glycolate:oxygen 2-oxidoreductase (rxn00333_c0), EC 1.1.3.15
   O2 + Glycolate -> H2O2 + Glyoxalate  (cytosol)

3. Glycolate:NADP+ oxidoreductase (rxn00324_c0), EC 1.1.1.26, 1.1.1.79
   NADPH + Glyoxalate + H+ -> NADP + Glycolate  (cytosol)
   Genes: OHCFJE_00390 or OHCFJE_00390

4. Glycolate:NAD+ oxidoreductase (rxn00512_c0), EC 1.1.1.26, 1.1.1.29, 1.1.99.14
   NADH + Glyoxalate + H+ -> NAD + Glycolate  (cytosol)
   Genes: OHCFJE_00390

5. 4-hydroxy-2-oxoglutarate glyoxylate-lyase (pyruvate-forming) (rxn00328_c0), EC 4.1.3.16, 4.1.3.42
   4-Hydroxy-2-oxoglutarate <-> Pyruvate + Glyoxalate  (cytosol)
   Genes: OHCFJE_16730 and OHCFJE_16730

6. 10-Formyltetrahydrofolate amidohydrolase (rxn00691_c0), EC 3.5.1.10
   H2O + 10-Formyltetrahydrofolate -> Formate + H+ + Tetrahydrofolate  (cytosol)
   Genes: OHCFJE_20605

7. 2-Phosphoglycolate phosphohydrolase (rxn00980_c0), EC 3.1.3.18
   H2O + 2-Phosphoglycolate -> Phosphate + Glycolate  (cytosol)
   Genes: OHCFJE_02120

Genes: OHCFJE_00390, OHCFJE_03085, OHCFJE_16730, OHCFJE_20605, OHCFJE_02120